microbacterium_CSC_031_model annotated_curated (pnnl-predictive-phenomics/concerto): Phosphate and sulfur
Organism: an organism or community that the file does not name
3 reactions.
The model file names no subsystems; reactions are grouped by the subsystem or pathway that their identifiers have in BiGG, VMH, KEGG or MetaCyc, so a group may be only a fragment of its pathway.

1. FMN dependent monooxygenase  hexanesulfonate
   Flavin mononucleotide reduced C17H21N4O9P [C_c] + Hexanesulfonate [C_c] + O2 [cytosol] → FMN C17H19N4O9P [C_c] + H2O [cytosol] + H+ [cytosol] + Hexanal [C_c] + Sulfite [C_c]

2. Sulfite reductase  NADPH2, EC 1.8.1.2
   3 H2O [cytosol] + Hydrogen sulfide [C_c] + 3 Nicotinamide adenine dinucleotide phosphate [cytosol] ⇌ 5 H+ [cytosol] + 3 Nicotinamide adenine dinucleotide phosphate - reduced [cytosol] + Sulfite [C_c]

3. FMN dependent monooxygenase  taurine
   Flavin mononucleotide reduced C17H21N4O9P [C_c] + O2 [cytosol] + Taurine [C_c] → Aminoacetaldehyde C2H5NO [C_c] + FMN C17H19N4O9P [C_c] + H2O [cytosol] + H+ [cytosol] + Sulfite [C_c]